A KEGG organism pathway
Organism: Serratia sp. B1 (Prokaryotes > Bacteria > Enterobacteria > Serratia)
Genes are placed on KEGG's reference pathway by orthology. The organism may not use every step.
Only part of this genome's gene assignments is listed here.

Reaction sequence 1
(1) Starch => D-Glucose 1-phosphate. Starch + Orthophosphate <=> Amylose + D-Glucose 1-phosphate (R02111, EC 2.4.1.1). Catalysed by glycogen phosphorylase: malP (QEP77_24440); 4-alpha-glucanotransferase: malQ (QEP77_24445); glycogen debranching enzyme: glgX (QEP77_24355).
(2) D-Glucose 1-phosphate <=> D-Glucose 6-phosphate (R08639, EC 5.4.2.2). Catalysed by phosphoglucomutase: pgm (QEP77_16535).

Reaction sequence 2 (genes listed for only part of it)
(1) D-Glucose 1-phosphate => UDP-glucose. UTP + D-Glucose 1-phosphate <=> Diphosphate + UDP-glucose (R00289, EC 2.7.7.9). Catalysed by UTP--glucose-1-phosphate uridylyltransferase: galU (QEP77_14550), galU (QEP77_14645), galU (QEP77_14650).
(2) UDP-glucose => Amylose. Reaction R00292.
(3) From the substrate of step 1: D-Glucose 1-phosphate => ADP-glucose. ATP + D-Glucose 1-phosphate <=> Diphosphate + ADP-glucose (R00948, EC 2.7.7.27). Catalysed by glucose-1-phosphate adenylyltransferase: glgC (QEP77_24360).
(4) ADP-glucose => Amylose. ADP-glucose + Amylose <=> ADP + Amylose (R02421, EC 2.4.1.21). Catalysed by starch synthase: glgA (QEP77_24365).
(5) Amylose => Starch. Reaction R02110.

Further reactions
  D-Glucose => D-Glucose 6-phosphate. ATP + D-Glucose <=> ADP + D-Glucose 6-phosphate (R00299, EC 2.7.1.2). Catalysed by glucokinase: glk (QEP77_04835).
  D-Glucose 6-phosphate <=> D-Fructose 6-phosphate (R00771, EC 5.3.1.9). Catalysed by glucose-6-phosphate isomerase: pgi (QEP77_25210).
  alpha,alpha-Trehalose => alpha,alpha'-Trehalose 6-phosphate. alpha,alpha-Trehalose + Protein N(pi)-phospho-L-histidine <=> alpha,alpha'-Trehalose 6-phosphate + Protein histidine (R02780, EC 2.7.1.201). Catalysed by sugar PTS system EIIA component: crr (QEP77_04595); trehalose PTS system EIIBC or EIIBCA component: treB (QEP77_20735).
  Cellobiose => 6-Phospho-beta-D-glucosyl-(1,4)-D-glucose. Protein N(pi)-phospho-L-histidine + Cellobiose <=> Protein histidine + 6-Phospho-beta-D-glucosyl-(1,4)-D-glucose (R11172, EC 2.7.1.205). Catalysed by cellobiose PTS system EIIC component: chbC (QEP77_19020).
  Starch <=> Dextrin + Maltose (R02112, EC 3.2.1.1). Catalysed by alpha-amylase: amyA (QEP77_15650).
  Maltose => D-Glucose. Maltose + H2O <=> 2 D-Glucose (R00028, EC 3.2.1.20). Catalysed by alpha-glucosidase: QEP77_03875.
  Maltose => Maltose 6'-phosphate. Protein N(pi)-phospho-L-histidine + Maltose <=> Protein histidine + Maltose 6'-phosphate (R04111, EC 2.7.1.208). Catalysed by sugar PTS system EIIA component: crr; maltose/glucose PTS system EIICB component: malX (QEP77_11140).
  Maltose => D-Glucose + Amylose. Amylose + n D-Glucose <=> n Maltose (R05196, EC 2.4.1.25). Catalysed by 4-alpha-glucanotransferase: malQ.
  Maltodextrin => Maltose. Maltodextrin + H2O <=> Maltose (R11262, EC 3.2.1.1). Catalysed by alpha-amylase: amyA.
  Sucrose => D-Glucose + D-Fructose. Sucrose + H2O <=> D-Fructose + D-Glucose (R00801, EC 3.2.1.20). Catalysed by alpha-glucosidase: QEP77_03875.
  Sucrose => Sucrose 6-phosphate. Sucrose + Protein N(pi)-phospho-L-histidine <=> Sucrose 6-phosphate + Protein histidine (R00811, EC 2.7.1.211). Catalysed by sucrose PTS system EIIBCA or EIIBC component: QEP77_03610.
  UDP-glucose => Cellulose. UDP-glucose + Cellulose <=> UDP + Cellulose (R02889, EC 2.4.1.12). Catalysed by cellulose synthase (UDP-forming): bcsA (QEP77_22460).

The pathway described above: Starch and sucrose metabolism - Serratia sp. B1
KEGG pathway serb00500
Class: Metabolism > Carbohydrate metabolism

Modules complete in this genome
  Glycogen degradation, glycogen => glucose-6P (M00855)
